One subsystem of 512314.0 (lanl/friendlyNets), a genome-scale metabolic model of uncultured Roseburia sp.: 9 reactions and 5 genes.
The model file names no subsystems; reactions are grouped by the subsystem or pathway that their identifiers have in BiGG, VMH, KEGG or MetaCyc, so a group may be only a fragment of its pathway.

- D-Ribulose5-phosphate → Formate + 3-4-dihydroxy-2-butanone4-phosphate + H+ in the cytosol. D-ribulose 5-phosphate formate-lyase (L-3,4-dihydroxybutan-2-one 4-phosphate-forming) (EC 4.1.99.12), encoded by SCI86342.1.
- 4--1-D-Ribitylamino-5-aminouracil + 3-4-dihydroxy-2-butanone4-phosphate → 6-7-Dimethyl-8--1-D-ribityllumazine + 2 H2O + Phosphate + H+ in the cytosol. 5-amino-6-(D-ribitylamino)uracil butanedionetransferase (EC 2.5.1.78), encoded by SCI86378.1.
- H+ + 2 6-7-Dimethyl-8--1-D-ribityllumazine → Riboflavin + 4--1-D-Ribitylamino-5-aminouracil in the cytosol. 6,7-Dimethyl-8-(1-D-ribityl)lumazine:6,7-dimethyl-8-(1-D-ribityl)lumazine 2,3-butanediyltransferase (EC 2.5.1.9), encoded by SCI86300.1.
- Riboflavin + ATP → FMN + ADP + H+ in the cytosol. ATP:riboflavin 5'-phosphotransferase (EC 2.7.1.26), encoded by SCI25990.1.
- ATP + FMN → PPi + FAD in the cytosol. ATP:FMN adenylyltransferase (EC 2.7.7.2), encoded by SCI25990.1.
- 3 H2O + GTP → 2,5-Diamino-6-(5'-phosphoribosylamino)-4-pyrimidineone + PPi + Formate + 3 H+ in the cytosol. GTP 7,8-8,9-dihydrolase (diphosphate-forming) (EC 3.5.4.25), encoded by SCI86342.1.
- H2O + H+ + 2,5-Diamino-6-(5'-phosphoribosylamino)-4-pyrimidineone → 5-Amino-6--5-phosphoribosylaminouracil + NH3 in the cytosol. 2,5-Diamino-6-hydroxy-4-(5-phosphoribosylamino)-pyrimidine 2-aminohydrolase (EC 3.5.4.26), encoded by SCI86262.1.
- 5-Amino-6--5-phosphoribitylaminouracil + NADP ⇌ NADPH + H+ + 5-Amino-6--5-phosphoribosylaminouracil in the cytosol. 5-amino-6-(5-phosphoribitylamino)uracil:NADP+ 1'-oxidoreductase (EC 1.1.1.193), encoded by SCI86262.1.
- 2,5-diamino-6-ribitylamino-4(3H)-pyrimidinone 5'-phosphate + H2O + H+ → NH3 + 5-Amino-6--5-phosphoribitylaminouracil in the cytosol. 2,5-diamino-6-ribitylamino-4(3H)-pyrimidinone 5'-phosphate deaminase (EC 3.5.4.-), encoded by SCI86262.1.

Genes: SCI86342.1, SCI25990.1, SCI86378.1, SCI86300.1, SCI86262.1

Subsystem: Riboflavin metabolism